AGORA2 Escherichia coli DEC7A: Cell wall biosynthesis
Organism: Escherichia coli DEC7A
39 reactions and 36 genes.

- CMP + 2 H+ + Plasmenylethanolamine ⇌ 1-Alkenyl-2-acylglycerol + CDP-ethanolamine(1-) in the cytosol. R07384, encoded by ECDEC7A_RS21670 or WP_000964131.1.
- Ethanolamine → Acetaldehyde + Ammonium in the cytosol. Ethanolamine ammonia-lyase (EC 4.3.1.7), encoded by ECDEC7A_RS10135 or (WP_000372364.1 or ECDEC7A_RS10140) or (WP_000423742.1 or ECDEC7A_RS16725).
- Ethanolamine + phosphate → (2-Aminoethyl)phosphonate + Hydrogen peroxide in the cytosol. Ethanolamine phosphorylase (EC 4.99.1.-), encoded by ECDEC7A_RS05205.
- Acetyl-CoA + D-Glucosamine 1-phosphate → N-Acetyl-D-glucosamine 1-phosphate + CoA + H+ in the cytosol. glucosamine-1-phosphate N-acetyltransferase (EC 2.3.1.157), encoded by 868165.3.4531_5_4.peg.
- ATP + Ammonium + Undecaprenyl-diphospho-N-acetylmuramoyl-(N-acetylglucosamine)-L-alanyl-D-glutamyl-L-lysyl-D-alanyl-D-alanine → ADP + H+ + phosphate + Undecaprenyl-diphospho-N-acetylmuramoyl-(N-acetylglucosamine)-L-alanyl-D-glutaminyl-L-lysyl-D-alanyl-D-alanine in the cytosol. glutamine synthetase (uaaAgld) (EC 6.3.1.2), encoded by ECDEC7A_RS02400.
- 3-hydroxyadipyl-CoA + NAD+ → 2 H+ + NADH + 3-Oxoadipyl-CoA in the cytosol. 3-hydroxybutyryl-CoA dehydrogenase (EC 1.1.1.157), no gene assigned.
- Glycerol 3-phosphate + fa6coa,Iso-C16:0 CoA Isohexadecanoyl-CoA ⇌ 1-hexadecanoyl-sn-glycerol 3-phosphate + CoA in the cytosol. Hexadecanoyl(palmitoyl)-glycerol-3-phosphate O-acyltransferase, encoded by (ECDEC7A_RS01440 or WP_001272796.1) or (ECDEC7A_RS16935 and ECDEC7A_RS06700).
- D-Glucosamine 1-phosphate ⇌ D-Glucosamine 6-phosphate in the cytosol. phosphoglucosamine mutase (EC 5.4.2.10), encoded by 868165.3.3864_3.peg.
- Glycerol 3-phosphate + Stearoyl-CoA (n-C18:0CoA) → 1-octadecanoyl-sn-glycerol 3-phosphate + CoA in the cytosol. Stearoyl-glycerol-3-phosphate O-acyltransferase, encoded by (ECDEC7A_RS01440 or WP_001272796.1) or (ECDEC7A_RS16935 and ECDEC7A_RS06700).
- Glycerol 3-phosphate + Tetradecanoyl-CoA (n-C14:0CoA) ⇌ 1-tetradecanoyl-sn-glycerol 3-phosphate + CoA in the cytosol. Tetradecanoyl-CoA(myristoyl)-glycerol-3-phosphate O-acyltransferase, encoded by (WP_001272796.1 or ECDEC7A_RS01440) or (ECDEC7A_RS16935 and ECDEC7A_RS06700).
- dTDP-4-dehydro-6-deoxy-alpha-D-glucose(2-) + L-glutamate → 2-Oxoglutarate + dTDP-4-amino-4,6-dideoxy-D-galactose in the cytosol. dTDP-4-amino-4,6-dideoxy-D-glucose transaminase (EC 2.6.1.59), encoded by ECDEC7A_RS02790.
- Acetyl-CoA + dTDP-4-amino-4,6-dideoxy-D-galactose → CoA + dTDP-4-acetamido-4,6-dideoxy-D-galactose + H+ in the cytosol. dTDP-4-amino-4,6-dideoxy-D-glucose acetyltransferase (EC 2.3.1.210), encoded by ECDEC7A_RS02795.
- dTDP-4-dehydro-6-deoxy-alpha-D-glucose(2-) → dTDP-4-dehydro-6-deoxy-L-mannose(2-) in the cytosol. DTDP-4-Dehydrorhamnose 3, 5-Epimerase (EC 5.1.3.13), no gene assigned.
- Myristoyllipoteichoic acid (n=24), linked, unsubstituted + 24 UDP-N-acetyl-alpha-D-glucosamine(2-) ⇌ 24 H+ + Myristoyllipoteichoic acid (n=24), linked, N-acetyl-D-glucosamine + 24 UDP in the cytosol. myristoyl-lipoteichoic acid synthesis (n=24), linked, N-acetylglucosamine substituted (EC 2.7.8.-), encoded by ECDEC7A_RS02825.
- Palmitoyllipoteichoic acid (n=24), linked, unsubstituted + 24 UDP-N-acetyl-alpha-D-glucosamine(2-) ⇌ 24 H+ + Palmitoyllipoteichoic acid (n=24), linked, N-acetyl-D-glucosamine + 24 UDP in the cytosol. palmitoyl-lipoteichoic acid synthesis (n=24), linked, N-acetylglucosamine substituted (EC 2.7.8.-), encoded by ECDEC7A_RS02825.
- Stearoyllipoteichoic acid (n=24), linked, unsubstituted + 24 UDP-N-acetyl-alpha-D-glucosamine(2-) ⇌ 24 H+ + Stearoyllipoteichoic acid (n=24), linked, N-acetyl-D-glucosamine + 24 UDP in the cytosol. stearoyl-lipoteichoic acid synthesis (n=24), linked, N-acetylglucosamine substituted (EC 2.7.8.-), encoded by ECDEC7A_RS02825.
- Anteisopentadecanoyllipoteichoic acid (n=24), linked, unsubstituted + 24 UDP-N-acetyl-alpha-D-glucosamine(2-) ⇌ Anteisopentadecanoyllipoteichoic acid (n=24), linked, N-acetyl-D-glucosamine + 24 H+ + 24 UDP in the cytosol. anteisopentadecanoyl-lipoteichoic acid synthesis (n=24), linked, N-acetylglucosamine substituted (EC 2.7.8.-), encoded by ECDEC7A_RS02825.
- Anteisoheptadecanoyllipoteichoic acid (n=24), linked, unsubstituted + 24 UDP-N-acetyl-alpha-D-glucosamine(2-) ⇌ Anteisoheptadecanoyllipoteichoic acid (n=24), linked, N-acetyl-D-glucosamine + 24 H+ + 24 UDP in the cytosol. anteisoheptadecanoyl-lipoteichoic acid synthesis (n=24), linked, N-acetylglucosamine substituted (EC 2.7.8.-), encoded by ECDEC7A_RS02825.
- Isotetradecanoyllipoteichoic acid (n=24), linked, unsubstituted + 24 UDP-N-acetyl-alpha-D-glucosamine(2-) ⇌ 24 H+ + Isotetradecanoyllipoteichoic acid (n=24), linked, N-acetyl-D-glucosamine + 24 UDP in the cytosol. isotetradecanoyl-lipoteichoic acid synthesis (n=24), linked, N-acetylglucosamine substituted (EC 2.7.8.-), encoded by ECDEC7A_RS02825.
- Isopentadecanoyllipoteichoic acid (n=24), linked, unsubstituted + 24 UDP-N-acetyl-alpha-D-glucosamine(2-) ⇌ 24 H+ + Isopentadecanoyllipoteichoic acid (n=24), linked, N-acetyl-D-glucosamine + 24 UDP in the cytosol. isopentadecanoyl-lipoteichoic acid synthesis (n=24), linked, N-acetylglucosamine substituted (EC 2.7.8.-), encoded by ECDEC7A_RS02825.
- Isohexadecanoyllipoteichoic acid (n=24), linked, unsubstituted + 24 UDP-N-acetyl-alpha-D-glucosamine(2-) ⇌ 24 H+ + Isohexadecanoyllipoteichoic acid (n=24), linked, N-acetyl-D-glucosamine + 24 UDP in the cytosol. isohexadecanoyl-lipoteichoic acid synthesis (n=24), linked, N-acetylglucosamine substituted (EC 2.7.8.-), encoded by ECDEC7A_RS02825.
- Isoheptadecanoyllipoteichoic acid (n=24), linked, unsubstituted + 24 UDP-N-acetyl-alpha-D-glucosamine(2-) ⇌ 24 H+ + Isoheptadecanoyllipoteichoic acid (n=24), linked, N-acetyl-D-glucosamine + 24 UDP in the cytosol. isoheptadecanoyl-lipoteichoic acid synthesis (n=24), linked, N-acetylglucosamine substituted (EC 2.7.8.-), encoded by ECDEC7A_RS02825.
- H+ + NADPH + UDP-N-acetyl-3-O-(1-carboxyvinyl)-D-glucosamine → NADP+ + UDP-N-acetylmuramate in the cytosol. UDP-N-acetylenolpyruvoylglucosamine reductase (EC 1.1.1.158), encoded by ECDEC7A_RS01850 or WP_001016666.1.
- L-alanine + ATP + UDP-N-acetylmuramate → ADP + H+ + phosphate + UDP-N-acetylmuramoyl-L-alanine in the cytosol. UDP-N-acetylmuramoyl-L-alanine synthetase (EC 6.3.2.8), encoded by ECDEC7A_RS21650 or (WP_000044868.1 or WP_000919231.1).
- ATP + D-Glutamate + UDP-N-acetylmuramoyl-L-alanine → ADP + H+ + phosphate + UDP-N-acetylmuramoyl-L-alanyl-D-glutamate in the cytosol. UDP-N-acetylmuramoyl-L-alanyl-D-glutamate synthetase (EC 6.3.2.9), encoded by ECDEC7A_RS21665.
- ATP + L-lysine + UDP-N-acetylmuramoyl-L-alanyl-D-glutamate ⇌ ADP + H+ + phosphate + UDP-N-acetylmuramoyl-L-alanyl-alpha-D-glutamyl-L-lysine in the cytosol. UDP-N-acetylmuramoyl-L-alanyl-D-glutamate:L-lysine ligase, encoded by ECDEC7A_RS07530 or WP_000192748.1.
- meso-2,6-Diaminoheptanedioate + ATP + UDP-N-acetylmuramoyl-L-alanyl-D-glutamate → ADP + H+ + phosphate + UDP-N-acetylmuramoyl-L-alanyl-D-gamma-glutamyl-meso-2,6-diaminopimelate in the cytosol. UDP-N-acetylmuramoyl-L-alanyl-D-glutamyl-meso-2,6-diaminopimelate synthetase (EC 6.3.2.13), encoded by ECDEC7A_RS21680.
- D-Alanyl-D-alanine + ATP + UDP-N-acetylmuramoyl-L-alanyl-D-gamma-glutamyl-meso-2,6-diaminopimelate → ADP + H+ + phosphate + UDP-N-acetylmuramoyl-L-alanyl-D-glutamyl-meso-2,6-diaminopimeloyl-D-alanyl-D-alanine in the cytosol. UDP-N-acetylmuramoyl-L-alanyl-D-glutamyl-meso-2,6-diaminopimeloyl-D-alanyl-D-alanine synthetase (EC 6.3.2.15), no gene assigned.
- Undecaprenyl phosphate + UDP-N-acetylmuramoyl-L-alanyl-D-glutamyl-meso-2,6-diaminopimeloyl-D-alanyl-D-alanine → Undecaprenyl-diphospho-N-acetylmuramoyl-L-alanyl-D-glutamyl-meso-2,6-diaminopimeloyl-D-alanyl-D-alanine + UMP in the cytosol. phospho-N-acetylmuramoyl-pentapeptide-transferase (meso-2,6-diaminopimelate) (EC 2.7.8.13), encoded by WP_000964131.1 or ECDEC7A_RS21670.
- UDP-N-acetyl-alpha-D-glucosamine(2-) + Undecaprenyl-diphospho-N-acetylmuramoyl-L-alanyl-D-glutamyl-meso-2,6-diaminopimeloyl-D-alanyl-D-alanine → H+ + Undecaprenyl-diphospho-N-acetylmuramoyl-(N-acetylglucosamine)-L-ala-D-glu-meso-2,6-diaminopimeloyl-D-ala-D-ala + UDP in the cytosol. UDP-N-acetylglucosamine-N-acetylmuramyl-(pentapeptide)pyrophosphoryl-undecaprenol N-acetylglucosamine transferase (EC 2.4.1.227), encoded by WP_000016559.1 or ECDEC7A_RS21655.
- ATP + Ammonium + Undecaprenyl-diphospho-N-acetylmuramoyl-(N-acetylglucosamine)-L-ala-D-glu-meso-2,6-diaminopimeloyl-D-ala-D-ala → ADP + H+ + phosphate + Undecaprenyl-diphospho-N-acetylmuramoyl-(N-acetylglucosamine)-L-alanyl-D-glutaminyl-meso-2,6-diaminopimeloyl-D-alanyl-D-alanine in the cytosol. glutamine synthetase (uaagmda) (EC 6.3.1.2), encoded by ECDEC7A_RS02400.
- Peptidoglycan polymer (n-1 subunits) + H+ + Undecaprenyl-diphospho-N-acetylmuramoyl-(N-acetylglucosamine)-L-ala-D-glu-meso-2,6-diaminopimeloyl-D-ala-D-ala → Peptidoglycan polymer (n subunits) + CO2 + Undecaprenyl diphosphate in the cytosol. Peptidoglycan subunit synthesis, encoded by ECDEC7A_RS21375 or ECDEC7A_RS05075.
- H2O + Undecaprenyl diphosphate → H+ + phosphate + Undecaprenyl phosphate in the cytosol. undecaprenyl-diphosphatase (EC 3.6.1.27), encoded by WP_001324525.1 or WP_001281927.1 or ECDEC7A_RS06710.
- UDP-N-acetyl-alpha-D-glucosamine(2-) + Undecaprenyl phosphate → UMP + Undecaprenyl diphospho N-acetyl-glucosamine in the cytosol. UDP-N-acetylglucosamine:undecaprenylphosphate N-acetylglucosamine -1-phosphate transferase (EC 2.7.8.33), encoded by ECDEC7A_RS02825.
- UDP-N-acetylmuramoyl-L-alanyl-gamma-D-glutamyl-L-lysyl-D-alanyl-D-alanine + Undecaprenyl phosphate → Undecaprenyl-diphospho-N-acetylmuramoyl-L-alanyl-gamma-D-glutamyl-L-lysyl-D-alanyl-D-alanine + UMP in the cytosol. phospho-N-acetylmuramoyl-pentapeptide-transferase (gamma-glutamate) (EC 2.7.8.13), encoded by ECDEC7A_RS21670 or WP_000964131.1.
- Undecaprenyl-diphospho-N-acetylmuramoyl-L-alanyl-gamma-D-glutamyl-L-lysyl-D-alanyl-D-alanine + UDP-N-acetyl-alpha-D-glucosamine(2-) → H+ + Undecaprenyl-diphospho-N-acetylmuramoyl-(N-acetylglucosamine)-L-alanyl-gamma-D-glutamyl-L-lysyl-D-alanyl-D-alanine + UDP in the cytosol. UDP-N-acetylglucosamine-N-acetylmuramyl-(pentapeptide)pyrophosphoryl-undecaprenol N-acetylglucosamine transferase (EC 2.4.1.227), encoded by WP_000016559.1 or ECDEC7A_RS21655.
- ATP + Ammonium + Undecaprenyl-diphospho-N-acetylmuramoyl-(N-acetylglucosamine)-L-alanyl-gamma-D-glutamyl-L-lysyl-D-alanyl-D-alanine → ADP + H+ + phosphate + Undecaprenyl-diphospho-N-acetylmuramoyl-(N-acetylglucosamine)-L-alanyl-D-isoglutaminyl-L-lysyl-D-alanyl-D-alanine in the cytosol. glutamine synthetase (uaaGgla) (EC 6.3.1.2), encoded by ECDEC7A_RS02400.
- Farnesyl diphosphate + 8 Isopentenyl diphosphate → 8 Diphosphate + Undecaprenyl diphosphate in the cytosol. Undecaprenyl diphosphate synthase (EC 2.5.1.31), encoded by ECDEC7A_RS21260.
- 2-Octaprenyl-6-methoxy-1,4-benzoquinone + S-Adenosyl-L-methionine → 2-Octaprenyl-3-methyl-6-methoxy-1,4-benzoquinone + S-Adenosyl-L-homocysteine + H+ in the cytosol. URFGTT (EC 2.1.1.-), encoded by 868165.3.4624_13.peg.